SRR22360819_bin.20 (ParkinsonLab/Chicken_microbiome): ammonia assimilation cycle III
Organism: an organism or community that the file does not name
3 reactions and 1 gene.

reaction | equation | compartment | EC | gene rule | PMID
L-Glutamate:ammonia ligase (ADP-forming) | ATP + NH3 + L-Glutamate => Phosphate + H+ + ADP + L-Glutamine | cytosol | 6.3.1.2 | k141_37817_1134_2441 | -
glutamine synthetase, putative | ATP + NH3 + Undecaprenyl-diphospho-N-acetylmuramoyl-(N-acetylglucosamine)-L-alanyl-D-glutamyl-L-lysyl-D-alanyl-D-alanine => Phosphate + H+ + ADP + Undecaprenyl-diphospho-N-acetylmuramoyl-(N-acetylglucosamine)-L-alanyl-D-glutaminyl-L-lysyl-D-alanyl-D-alanine | cytosol | 6.3.1.2 | k141_37817_1134_2441 | -
glutamine synthetase, putative | ATP + NH3 + Undecaprenyl-diphospho-N-acetylmuramoyl--N-acetylglucosamine-L-ala-D-glu-meso-2-6-diaminopimeloyl-D-ala-D-ala => Phosphate + H+ + ADP + Undecaprenyl-diphospho-N-acetylmuramoyl-(N-acetylglucosamine)-L-alanyl-D-glutaminyl-meso-2,6-diaminopimeloyl-D-alanyl-D-alanine | cytosol | 6.3.1.2 | k141_37817_1134_2441 | -